One subsystem of FNEF8-bin_7 (celawson87/reverseEcology), a genome-scale metabolic model of an organism or community that the file does not name: 15 reactions and 25 genes.
The model file names no subsystems; reactions are grouped by the subsystem or pathway that their identifiers have in BiGG, VMH, KEGG or MetaCyc, so a group may be only a fragment of its pathway.

1. ITP oxaloacetate carboxy lyase adding ITP phosphoenolpyruvate forming, EC 4.1.1.32
   Oxaloacetate + ITP ⇌ CO2 + Phosphoenolpyruvate + IDP  (cytosol)
   Genes: FNEF8-bin_7_CDS_2059 or FNEF8-bin_7_CDS_2522

2. ATP pyruvate 2 O phosphotransferase, EC 2.7.1.40
   ATP + Pyruvate ⇌ ADP + Phosphoenolpyruvate + H+  (cytosol)
   Genes: FNEF8-bin_7_CDS_3093

3. 2 phospho D glycerate hydro lyase phosphoenolpyruvate forming, EC 4.2.1.11
   2-Phospho-D-glycerate ⇌ H2O + Phosphoenolpyruvate  (cytosol)
   Genes: FNEF8-bin_7_CDS_3030 or FNEF8-bin_7_CDS_3509

4. GTP oxaloacetate carboxy lyase adding GTPphosphoenolpyruvate forming, EC 4.1.1.32
   Oxaloacetate + GTP → CO2 + GDP + Phosphoenolpyruvate  (cytosol)
   Genes: FNEF8-bin_7_CDS_2059 or FNEF8-bin_7_CDS_2522

5. (S)-Lactate:NAD+ oxidoreductase, EC 1.1.1.27
   NAD + L-Lactate ⇌ NADH + Pyruvate + H+  (cytosol)
   Genes: FNEF8-bin_7_CDS_2452 or FNEF8-bin_7_CDS_2452

6. pyruvate thiamin diphosphate acetaldehydetransferase decarboxylating, EC 1.2.4.1, 2.2.1.6, 4.1.1.1
   Pyruvate + TPP + H+ → CO2 + 2-Hydroxyethyl-ThPP  (cytosol)
   Genes: FNEF8-bin_7_CDS_3956 or FNEF8-bin_7_CDS_3962

7. 2-(alpha-Hydroxyethyl)thiamine diphosphate:lipoamide, EC 1.2.4.1
   Lipoamide + 2-Hydroxyethyl-ThPP ⇌ TPP + S-Acetyldihydrolipoamide  (cytosol)
   Genes: FNEF8-bin_7_CDS_3962

8. 2-Phospho-D-glycerate 2,3-phosphomutase, EC 5.4.2.1, 5.4.2.11, 5.4.2.12
   2-Phospho-D-glycerate ⇌ 3-Phosphoglycerate  (cytosol)
   Genes: FNEF8-bin_7_CDS_3185

9. ATP:3-phospho-D-glycerate 1-phosphotransferase, EC 2.7.2.3
   ATP + 3-Phosphoglycerate ⇌ ADP + 1,3-Bisphospho-D-glycerate  (cytosol)
   Genes: FNEF8-bin_7_CDS_3112

10. D-Glyceraldehyde-3-phosphate:NAD+ oxidoreductase(phosphorylating), EC 1.2.1.12, 1.2.1.59
   NAD + Phosphate + Glyceraldehyde3-phosphate ⇌ NADH + H+ + 1,3-Bisphospho-D-glycerate  (cytosol)
   Genes: FNEF8-bin_7_CDS_3111

11. D-Glyceraldehyde-3-phosphate:NADP+ oxidoreductase(phosphorylating), EC 1.2.1.13, 1.2.1.59
   NADPH + H+ + 1,3-Bisphospho-D-glycerate → NADP + Phosphate + Glyceraldehyde3-phosphate  (cytosol)
   Genes: FNEF8-bin_7_CDS_3805 or FNEF8-bin_7_CDS_2104

12. D glyceraldehyde 3 phosphate aldose ketose isomerase, EC 5.3.1.1
   Glyceraldehyde3-phosphate ⇌ Glycerone-phosphate  (cytosol)
   Genes: FNEF8-bin_7_CDS_3113

13. Ethanol:NAD+ oxidoreductase, EC 1.1.1.1, 1.1.1.71
   NAD + Ethanol ⇌ NADH + H+ + Acetaldehyde  (cytosol)
   Genes: (FNEF8-bin_7_CDS_3364 or FNEF8-bin_7_CDS_2449 or FNEF8-bin_7_CDS_3188 or FNEF8-bin_7_CDS_2586 or FNEF8-bin_7_CDS_2997) or (FNEF8-bin_7_CDS_3364 or FNEF8-bin_7_CDS_2449 or FNEF8-bin_7_CDS_3188 or FNEF8-bin_7_CDS_2997 or FNEF8-bin_7_CDS_2586)

14. Acetaldehyde:NAD+ oxidoreductase, EC 1.2.1.3, 1.2.1.5
   H2O + NAD + Acetaldehyde → NADH + Acetate + 2 H+  (cytosol)
   Genes: FNEF8-bin_7_CDS_2046 or FNEF8-bin_7_CDS_2776 or FNEF8-bin_7_CDS_2461 or FNEF8-bin_7_CDS_3968

15. Acetate:CoA ligase (AMP-forming), EC 6.2.1.1
   ATP + CoA + Acetate ⇌ PPi + AMP + Acetyl-CoA + H+  (cytosol)
   Genes: FNEF8-bin_7_CDS_2813 or FNEF8-bin_7_CDS_4056

Genes: FNEF8-bin_7_CDS_3962, FNEF8-bin_7_CDS_2059, FNEF8-bin_7_CDS_2522, FNEF8-bin_7_CDS_3093, FNEF8-bin_7_CDS_3111, FNEF8-bin_7_CDS_2046, FNEF8-bin_7_CDS_2776, FNEF8-bin_7_CDS_2461, FNEF8-bin_7_CDS_3968, FNEF8-bin_7_CDS_2452, FNEF8-bin_7_CDS_3113, FNEF8-bin_7_CDS_3112, FNEF8-bin_7_CDS_3185, FNEF8-bin_7_CDS_3364, FNEF8-bin_7_CDS_2449, FNEF8-bin_7_CDS_3188, FNEF8-bin_7_CDS_2586, FNEF8-bin_7_CDS_2997, FNEF8-bin_7_CDS_3956, FNEF8-bin_7_CDS_3030, FNEF8-bin_7_CDS_3509, FNEF8-bin_7_CDS_2813, FNEF8-bin_7_CDS_4056, FNEF8-bin_7_CDS_3805, FNEF8-bin_7_CDS_2104

Subsystem: Glycolysis / Gluconeogenesis